Cholesterol metabolism in Limosilactobacillus reuteri MM2-3
Subsystem of Lactobacillus_reuteri_MM2_3_ (opencobra/cobratoolbox), a genome-scale metabolic model of Limosilactobacillus reuteri MM2-3. It holds 4 reactions and 2 genes.

reaction | equation | compartment | EC | gene rule | PMID
dimethylallyltranstransferase | Dimethylallyl diphosphate + Isopentenyl diphosphate => Diphosphate + Geranyl diphosphate | cytosol | 2.5.1.1 | 585517.3.peg.1791 | -
geranyltranstransferase | Isopentenyl diphosphate + Geranyl diphosphate => Diphosphate + Farnesyl diphosphate | cytosol | 2.5.1.10 | 585517.3.peg.1791 | -
farnesyltranstransferase | Isopentenyl diphosphate + Farnesyl diphosphate => Diphosphate + 2-trans,6-trans,10-trans-geranylgeranyl diphosphate(3-) | cytosol | 2.5.1.29 | 585517.3.peg.1507 | -
(R)-Mevalonate:NADP+ oxidoreductase (CoA acylating) Biosynthesis of steroids EC:1.1.1.34 | CoA + 2 NADP+ + (R)-mevalonate <=> 2 H+ + 2 NADPH + Hydroxymethylglutaryl-CoA | cytosol | - | - | -

Genes: 585517.3.peg.1791, 585517.3.peg.1507